2-Oxocarboxylic acid metabolism - Bacillus subtilis subsp. subtilis BSP1
KEGG pathway bsl01210
Organism: Bacillus subtilis subsp. subtilis BSP1 (Prokaryotes > Bacteria > Bacilli > Bacillus)
Genes are placed on KEGG's reference pathway by orthology. The organism may not use every step.
Class: Pathway map

[Valine/isoleucine biosynthesis, pyruvate => valine / 2-oxobutanoate => isoleucine (module M00019, complete in this genome)]
1) Pyruvate => (S)-2-Acetolactate. (S)-2-Acetolactate + CO2 <=> 2 Pyruvate (R00226, EC 2.2.1.6). Catalysed by acetolactate synthase I/II/III large subunit: A7A1_1116, A7A1_1590; acetolactate synthase I/III small subunit: A7A1_1591.
2) (S)-2-Acetolactate <=> 3-Hydroxy-3-methyl-2-oxobutanoic acid (R05071, EC 1.1.1.86). Catalysed by ketol-acid reductoisomerase: A7A1_1592.
3) 3-Hydroxy-3-methyl-2-oxobutanoic acid => (R)-2,3-Dihydroxy-3-methylbutanoate. (R)-2,3-Dihydroxy-3-methylbutanoate + NADP+ <=> 3-Hydroxy-3-methyl-2-oxobutanoic acid + NADPH + H+ (R04440, EC 1.1.1.86). Catalysed by ketol-acid reductoisomerase: A7A1_1592.
- Alternative to steps 2-3: (S)-2-Acetolactate => (R)-2,3-Dihydroxy-3-methylbutanoate. (R)-2,3-Dihydroxy-3-methylbutanoate + NADP+ <=> (S)-2-Acetolactate + NADPH + H+ (R04439, EC 1.1.1.86). Catalysed by ketol-acid reductoisomerase: A7A1_1592.
4) (R)-2,3-Dihydroxy-3-methylbutanoate => 3-Methyl-2-oxobutanoic acid. (R)-2,3-Dihydroxy-3-methylbutanoate <=> 3-Methyl-2-oxobutanoic acid + H2O (R04441, EC 4.2.1.9). Catalysed by dihydroxy-acid dehydratase: A7A1_2873.
5) 3-Methyl-2-oxobutanoic acid <=> L-Valine. L-Valine + 2-Oxoglutarate <=> 3-Methyl-2-oxobutanoic acid + L-Glutamate (R01214, EC 2.6.1.42). Catalysed by branched-chain amino acid aminotransferase: A7A1_2072, A7A1_3243.
6) New starting compound: 2-Oxobutanoate => (S)-2-Aceto-2-hydroxybutanoate. Pyruvate + 2-Oxobutanoate <=> (S)-2-Aceto-2-hydroxybutanoate + CO2 (R08648, EC 2.2.1.6). Catalysed by acetolactate synthase I/II/III large subunit: A7A1_1116, A7A1_1590; acetolactate synthase I/III small subunit: A7A1_1591.
7) (S)-2-Aceto-2-hydroxybutanoate <=> (R)-3-Hydroxy-3-methyl-2-oxopentanoate (R05069, EC 1.1.1.86). Catalysed by ketol-acid reductoisomerase: A7A1_1592.
8) (R)-3-Hydroxy-3-methyl-2-oxopentanoate => (R)-2,3-Dihydroxy-3-methylpentanoate. (R)-2,3-Dihydroxy-3-methylpentanoate + NADP+ <=> (R)-3-Hydroxy-3-methyl-2-oxopentanoate + NADPH + H+ (R05068, EC 1.1.1.86). Catalysed by ketol-acid reductoisomerase: A7A1_1592.
9) (R)-2,3-Dihydroxy-3-methylpentanoate => (S)-3-Methyl-2-oxopentanoic acid. (R)-2,3-Dihydroxy-3-methylpentanoate <=> (S)-3-Methyl-2-oxopentanoic acid + H2O (R05070, EC 4.2.1.9). Catalysed by dihydroxy-acid dehydratase: A7A1_2873.
10) (S)-3-Methyl-2-oxopentanoic acid <=> L-Isoleucine. L-Isoleucine + 2-Oxoglutarate <=> (S)-3-Methyl-2-oxopentanoic acid + L-Glutamate (R02199, EC 2.6.1.42). Catalysed by branched-chain amino acid aminotransferase: A7A1_2072, A7A1_3243.

[Citrate cycle, first carbon oxidation, oxaloacetate => 2-oxoglutarate (module M00010, complete in this genome)]
1) Oxaloacetate + Acetyl-CoA => Citrate. Citrate + CoA <=> Acetyl-CoA + H2O + Oxaloacetate (R00351, EC 2.3.3.1, 2.3.3.5). Catalysed by citrate synthase: A7A1_0767, A7A1_3628, A7A1_3783.
2) Citrate => Isocitrate. Citrate <=> cis-Aconitate + H2O (R01325, EC 4.2.1.3). Catalysed by aconitate hydratase: A7A1_0688. Then: Isocitrate <=> cis-Aconitate + H2O (R01900, EC 4.2.1.3). Catalysed by aconitate hydratase: A7A1_0688. Alternatively: Citrate <=> Isocitrate (R01324, EC 4.2.1.3). Catalysed by aconitate hydratase: A7A1_0688.
3) Isocitrate => 2-Oxoglutarate. Isocitrate + NADP+ <=> Oxalosuccinate + NADPH + H+ (R01899, EC 1.1.1.42). Catalysed by isocitrate dehydrogenase: A7A1_0768. Then: Oxalosuccinate <=> 2-Oxoglutarate + CO2 (R00268, EC 1.1.1.42). Catalysed by isocitrate dehydrogenase: A7A1_0768. Alternatively: Isocitrate + NADP+ <=> 2-Oxoglutarate + CO2 + NADPH + H+ (R00267, EC 1.1.1.42). Catalysed by isocitrate dehydrogenase: A7A1_0768.

[Ornithine biosynthesis, glutamate => ornithine (module M00028, complete in this genome)]
1) L-Glutamate => N-Acetyl-L-glutamate. Acetyl-CoA + L-Glutamate <=> CoA + N-Acetyl-L-glutamate (R00259, EC 2.3.1.1). Catalysed by glutamate N-acetyltransferase / amino-acid N-acetyltransferase: A7A1_0936; N-acetylglutamate synthase: A7A1_2776.
2) N-Acetyl-L-glutamate => N-Acetyl-L-glutamate 5-phosphate. ATP + N-Acetyl-L-glutamate <=> ADP + N-Acetyl-L-glutamate 5-phosphate (R02649, EC 2.7.2.8). Catalysed by acetylglutamate kinase: A7A1_0938.
3) N-Acetyl-L-glutamate 5-phosphate => N-Acetyl-L-glutamate 5-semialdehyde. N-Acetyl-L-glutamate 5-semialdehyde + Orthophosphate + NADP+ <=> N-Acetyl-L-glutamate 5-phosphate + NADPH + H+ (R03443, EC 1.2.1.38). Catalysed by N-acetyl-gamma-glutamyl-phosphate reductase: A7A1_0935.
4) N-Acetyl-L-glutamate 5-semialdehyde => N-Acetylornithine. N-Acetylornithine + 2-Oxoglutarate <=> N-Acetyl-L-glutamate 5-semialdehyde + L-Glutamate (R02283, EC 2.6.1.11). Catalysed by acetylornithine/N-succinyldiaminopimelate aminotransferase: A7A1_0939.
5) N-Acetylornithine => L-Ornithine. N-Acetylornithine + H2O <=> Acetate + L-Ornithine (R00669, EC 3.5.1.16). Catalysed by acetylornithine deacetylase: A7A1_2842. Alternatively: N-Acetylornithine + L-Glutamate <=> L-Ornithine + N-Acetyl-L-glutamate (R02282, EC 2.3.1.35). Catalysed by glutamate N-acetyltransferase / amino-acid N-acetyltransferase: A7A1_0936.

[Leucine biosynthesis, 2-oxoisovalerate => 2-oxoisocaproate (module M00432, complete in this genome)]
1) 3-Methyl-2-oxobutanoic acid + Acetyl-CoA => alpha-Isopropylmalate. alpha-Isopropylmalate + CoA <=> Acetyl-CoA + 3-Methyl-2-oxobutanoic acid + H2O (R01213, EC 2.3.3.13). Catalysed by 2-isopropylmalate synthase: A7A1_1593.
2) alpha-Isopropylmalate => (2R,3S)-3-Isopropylmalate. alpha-Isopropylmalate <=> 2-Isopropylmaleate + H2O (R03968, EC 4.2.1.33). Catalysed by 3-isopropylmalate/(R)-2-methylmalate dehydratase large subunit: A7A1_0468; 3-isopropylmalate/(R)-2-methylmalate dehydratase small subunit: A7A1_0467. Then: (2R,3S)-3-Isopropylmalate <=> 2-Isopropylmaleate + H2O (R04001, EC 4.2.1.33). Catalysed by 3-isopropylmalate/(R)-2-methylmalate dehydratase large subunit: A7A1_0468; 3-isopropylmalate/(R)-2-methylmalate dehydratase small subunit: A7A1_0467.
3) (2R,3S)-3-Isopropylmalate => 4-Methyl-2-oxopentanoate. (2R,3S)-3-Isopropylmalate + NAD+ <=> (2S)-2-Isopropyl-3-oxosuccinate + NADH + H+ (R04426, EC 1.1.1.85). Catalysed by 3-isopropylmalate dehydrogenase: A7A1_1594. Then: 4-Methyl-2-oxopentanoate + CO2 <=> (2S)-2-Isopropyl-3-oxosuccinate (R01652). Non-enzymatic.

[Isoleucine biosynthesis, pyruvate => 2-oxobutanoate (module M00535, partly present)]
1) Pyruvate => (R)-2-Methylmalate. Reaction R07399. No gene is listed for this step.
2) (R)-2-Methylmalate => 2-Methylmaleate. (R)-2-Methylmalate <=> 2-Methylmaleate + H2O (R03896, EC 4.2.1.35). Catalysed by 3-isopropylmalate/(R)-2-methylmalate dehydratase large subunit: A7A1_0468; 3-isopropylmalate/(R)-2-methylmalate dehydratase small subunit: A7A1_0467.
3) 2-Methylmaleate => D-erythro-3-Methylmalate. 2-Methylmaleate + H2O <=> D-erythro-3-Methylmalate (R03898, EC 4.2.1.35). Catalysed by 3-isopropylmalate/(R)-2-methylmalate dehydratase large subunit: A7A1_0468; 3-isopropylmalate/(R)-2-methylmalate dehydratase small subunit: A7A1_0467.
4) D-erythro-3-Methylmalate => 2-Oxobutanoate. 2-Oxobutanoate + CO2 + NADH + H+ <=> D-erythro-3-Methylmalate + NAD+ (R00994, EC 1.1.1.85). Catalysed by 3-isopropylmalate dehydrogenase: A7A1_1594.

[Further reactions]
- L-Aspartate => 4-Phospho-L-aspartate. ATP + L-Aspartate <=> ADP + 4-Phospho-L-aspartate (R00480, EC 2.7.2.4). Catalysed by aspartate kinase: A7A1_1574, A7A1_3099, A7A1_3408.
- 4-Phospho-L-aspartate => L-Aspartate 4-semialdehyde. L-Aspartate 4-semialdehyde + Orthophosphate + NADP+ <=> 4-Phospho-L-aspartate + NADPH + H+ (R02291, EC 1.2.1.11). Catalysed by aspartate-semialdehyde dehydrogenase: A7A1_3409.
- Links 2-Oxoglutarate + L-Phenylalanine and L-Glutamate + Phenylpyruvate. L-Phenylalanine + 2-Oxoglutarate <=> Phenylpyruvate + L-Glutamate (R00694, EC 2.6.1.1). Catalysed by aspartate aminotransferase: A7A1_2926; aspartate aminotransferase: A7A1_3770.
- Links 2-Oxoglutarate + L-Tyrosine and L-Glutamate + 3-(4-Hydroxyphenyl)pyruvate. L-Tyrosine + 2-Oxoglutarate <=> 3-(4-Hydroxyphenyl)pyruvate + L-Glutamate (R00734, EC 2.6.1.1). Catalysed by aspartate aminotransferase: A7A1_2926; aspartate aminotransferase: A7A1_3770.
- 2-Oxoglutarate => Succinyl-CoA. 2-Oxoglutarate + CoA + NAD+ <=> Succinyl-CoA + CO2 + NADH + H+ (R08549, EC 1.2.1.105). Catalysed by 2-oxoglutarate dehydrogenase E1 component: A7A1_2807; dihydrolipoyl dehydrogenase: A7A1_0566, A7A1_0608, A7A1_3637; 2-oxoglutarate dehydrogenase E2 component (dihydrolipoamide succinyltransferase): A7A1_2806.
- 2-Oxoadipate => Glutaryl-CoA. 2-Oxoadipate + CoA + NAD+ <=> Glutaryl-CoA + CO2 + NADH + H+ (R01933, EC 1.2.1.-). Catalysed by dihydrolipoyl dehydrogenase: A7A1_0566, A7A1_0608, A7A1_3637; 2-oxoglutarate dehydrogenase E2 component (dihydrolipoamide succinyltransferase): A7A1_2806.
- Pyruvate => Acetyl-CoA. Pyruvate + CoA + NAD+ <=> Acetyl-CoA + CO2 + NADH + H+ (R00209, EC 1.2.1.104). Catalysed by pyruvate dehydrogenase E1 component subunit alpha: A7A1_0569; pyruvate dehydrogenase E1 component subunit beta: A7A1_0568; dihydrolipoyl dehydrogenase: A7A1_0566, A7A1_0608, A7A1_3637; pyruvate dehydrogenase E2 component (dihydrolipoyllysine-residue acetyltransferase): A7A1_0567, A7A1_0609.
- (S)-2-Acetolactate => (R)-Acetoin. (S)-2-Acetolactate <=> (R)-Acetoin + CO2 (R02948, EC 4.1.1.5). Catalysed by acetolactate decarboxylase: A7A1_1117.
- 3-Methyl-2-oxobutanoic acid => 2-Methylpropanoyl-CoA. 3-Methyl-2-oxobutanoic acid + CoA + NAD+ <=> 2-Methylpropanoyl-CoA + CO2 + NADH + H+ (R01210, EC 1.2.1.25). Catalysed by 2-oxoisovalerate dehydrogenase E1 component subunit alpha: A7A1_3638; 2-oxoisovalerate dehydrogenase E1 component subunit beta: A7A1_3639; dihydrolipoyl dehydrogenase: A7A1_0566, A7A1_0608, A7A1_3637; 2-oxoisovalerate dehydrogenase E2 component (dihydrolipoyl transacylase): A7A1_3640.
- 2-Oxobutanoate <=> (S)-2-Aminobutanoate. (S)-2-Aminobutanoate + 2-Oxoglutarate <=> 2-Oxobutanoate + L-Glutamate (R10991, EC 2.6.1.42). Catalysed by branched-chain amino acid aminotransferase: A7A1_2072, A7A1_3243.
- (S)-3-Methyl-2-oxopentanoic acid => (S)-2-Methylbutanoyl-CoA. (S)-3-Methyl-2-oxopentanoic acid + CoA + NAD+ <=> (S)-2-Methylbutanoyl-CoA + CO2 + NADH + H+ (R03171, EC 1.2.1.25). Catalysed by 2-oxoisovalerate dehydrogenase E1 component subunit alpha: A7A1_3638; 2-oxoisovalerate dehydrogenase E1 component subunit beta: A7A1_3639; dihydrolipoyl dehydrogenase: A7A1_0566, A7A1_0608, A7A1_3637; 2-oxoisovalerate dehydrogenase E2 component (dihydrolipoyl transacylase): A7A1_3640.
- Oxaloacetate <=> L-Aspartate. L-Aspartate + 2-Oxoglutarate <=> Oxaloacetate + L-Glutamate (R00355, EC 2.6.1.1). Catalysed by aspartate aminotransferase: A7A1_2926; aspartate aminotransferase: A7A1_3770.
- alpha-Isopropylmalate => (2R,3S)-3-Isopropylmalate. (2R,3S)-3-Isopropylmalate <=> alpha-Isopropylmalate (R10170, EC 4.2.1.33). Catalysed by 3-isopropylmalate/(R)-2-methylmalate dehydratase large subunit: A7A1_0468; 3-isopropylmalate/(R)-2-methylmalate dehydratase small subunit: A7A1_0467.
- (2R,3S)-3-Isopropylmalate => 4-Methyl-2-oxopentanoate. (2R,3S)-3-Isopropylmalate + NAD+ <=> 4-Methyl-2-oxopentanoate + CO2 + NADH + H+ (R10052, EC 1.1.1.85). Catalysed by 3-isopropylmalate dehydrogenase: A7A1_1594.
- 4-Methyl-2-oxopentanoate <=> L-Leucine. L-Leucine + 2-Oxoglutarate <=> 4-Methyl-2-oxopentanoate + L-Glutamate (R01090, EC 2.6.1.42). Catalysed by branched-chain amino acid aminotransferase: A7A1_2072, A7A1_3243.
- 4-Methyl-2-oxopentanoate => 3-Methylbutanoyl-CoA. 4-Methyl-2-oxopentanoate + CoA + NAD+ <=> 3-Methylbutanoyl-CoA + CO2 + NADH + H+ (R01651, EC 1.2.1.25). Catalysed by 2-oxoisovalerate dehydrogenase E1 component subunit alpha: A7A1_3638; 2-oxoisovalerate dehydrogenase E1 component subunit beta: A7A1_3639; dihydrolipoyl dehydrogenase: A7A1_0566, A7A1_0608, A7A1_3637; 2-oxoisovalerate dehydrogenase E2 component (dihydrolipoyl transacylase): A7A1_3640.
- 2-(2'-Methylthio)ethylmalic acid <=> 3-(2'-Methylthio)ethylmalic acid (R08620, EC 4.2.1.170). Catalysed by 3-isopropylmalate/(R)-2-methylmalate dehydratase large subunit: A7A1_0468.
- Links 2-Oxo-5-methylthiopentanoic acid and Homomethionine. 2-Oxo-5-methylthiopentanoic acid + L-Amino acid <=> Homomethionine + 2-Oxo acid (R08622, EC 2.6.1.-). Catalysed by branched-chain amino acid aminotransferase: A7A1_2072, A7A1_3243.
- 2-(3'-Methylthio)propylmalic acid <=> 3-(3'-Methylthio)propylmalic acid (R08624, EC 4.2.1.170). Catalysed by 3-isopropylmalate/(R)-2-methylmalate dehydratase large subunit: A7A1_0468.
- Links 2-Oxo-6-methylthiohexanoic acid and Dihomomethionine. 2-Oxo-6-methylthiohexanoic acid + L-Amino acid <=> Dihomomethionine + 2-Oxo acid (R08626, EC 2.6.1.-). Catalysed by branched-chain amino acid aminotransferase: A7A1_2072, A7A1_3243.
- 2-(4'-Methylthio)butylmalic acid <=> 3-(4'-Methylthio)butylmalic acid (R08628, EC 4.2.1.170). Catalysed by 3-isopropylmalate/(R)-2-methylmalate dehydratase large subunit: A7A1_0468.
- 2-(5'-Methylthio)pentylmalic acid <=> 3-(5'-Methylthio)pentylmalic acid (R08634, EC 4.2.1.170). Catalysed by 3-isopropylmalate/(R)-2-methylmalate dehydratase large subunit: A7A1_0468.
- 2-(6'-Methylthio)hexylmalic acid <=> 3-(6'-Methylthio)hexylmalic acid (R08641, EC 4.2.1.170). Catalysed by 3-isopropylmalate/(R)-2-methylmalate dehydratase large subunit: A7A1_0468.
- 2-(7'-Methylthio)heptylmalic acid <=> 3-(7'-Methylthio)heptylmalic acid (R08645, EC 4.2.1.170). Catalysed by 3-isopropylmalate/(R)-2-methylmalate dehydratase large subunit: A7A1_0468.

[Modules complete in this genome]
- Valine/isoleucine biosynthesis, pyruvate => valine / 2-oxobutanoate => isoleucine (M00019)
- Ornithine biosynthesis, glutamate => ornithine (M00028)
- Citrate cycle, first carbon oxidation, oxaloacetate => 2-oxoglutarate (M00010)
- Citrate cycle, second carbon oxidation, 2-oxoglutarate => oxaloacetate (M00011)
- Leucine biosynthesis, 2-oxoisovalerate => 2-oxoisocaproate (M00432)
- Pyruvate oxidation, pyruvate => acetyl-CoA (M00307)
